Cell Envelope Biosynthesis in Lactobacillus oligofermentans DSM 15707 LMG 22743
Subsystem of EMBL GEMs Lactobacillus oligofermentans DSM 15707 LMG 22743, a genome-scale metabolic model of Lactobacillus oligofermentans DSM 15707 LMG 22743. It holds 103 reactions and 29 genes.
The model file names no subsystems; reactions are grouped by the subsystem or pathway that their identifiers have in BiGG, VMH, KEGG or MetaCyc, so a group may be only a fragment of its pathway.

- Acetoacetyl-ACP + H+ + Nicotinamide adenine dinucleotide phosphate - reduced ⇌ (3R)-3-Hydroxyacyl-[acyl-carrier protein] + Nicotinamide adenine dinucleotide phosphate in the cytosol. 3-oxoacyl-[acyl-carrier-protein] reductase (n-C4:0) (EC 1.1.1.100), encoded by WP_057889111.1 or WP_057889303.1 or WP_057889718.1 or WP_057889787.1 or WP_057890392.1.
- (3R)-3-Hydroxyacyl-[acyl-carrier protein] → But-2-enoyl-[acyl-carrier protein] + H2O in the cytosol. 3-hydroxyacyl-[acyl-carrier-protein] dehydratase (n-C4:0) (EC 4.2.1.58), no gene assigned.
- But-2-enoyl-[acyl-carrier protein] + H+ + Nicotinamide adenine dinucleotide - reduced → Butyryl-ACP (n-C4:0ACP) + Nicotinamide adenine dinucleotide in the cytosol. Enoyl-[acyl-carrier-protein] reductase (NADH) (n-C4:0) (EC 2.3.1.-), no gene assigned.
- Butyryl-ACP (n-C4:0ACP) + H+ + Malonyl-[acyl-carrier protein] → 3-Oxohexanoyl-[acyl-carrier protein] + Acyl carrier protein + CO2 in the cytosol. 3-oxoacyl-[acyl-carrier-protein] synthase (n-C6:0) (EC 2.3.1.86), encoded by WP_057889433.1.
- 3-Oxohexanoyl-[acyl-carrier protein] + H+ + Nicotinamide adenine dinucleotide phosphate - reduced ⇌ (R)-3-Hydroxyhexanoyl-[acyl-carrier protein] + Nicotinamide adenine dinucleotide phosphate in the cytosol. 3-oxoacyl-[acyl-carrier-protein] reductase (n-C6:0) (EC 2.3.1.86), encoded by WP_057889111.1 or WP_057889303.1 or WP_057889718.1 or WP_057889787.1 or WP_057890392.1.
- (R)-3-Hydroxyhexanoyl-[acyl-carrier protein] → H2O + Trans-Hex-2-enoyl-[acyl-carrier protein] in the cytosol. 3-hydroxyacyl-[acyl-carrier-protein] dehydratase (n-C6:0) (EC 4.2.1.59), no gene assigned.
- H+ + Nicotinamide adenine dinucleotide - reduced + Trans-Hex-2-enoyl-[acyl-carrier protein] → Hexanoyl-ACP (n-C6:0ACP) + Nicotinamide adenine dinucleotide in the cytosol. Enoyl-[acyl-carrier-protein] reductase (NADH) (n-C6:0) (EC 2.3.1.-), no gene assigned.
- H+ + Hexanoyl-ACP (n-C6:0ACP) + Malonyl-[acyl-carrier protein] → 3-Oxooctanoyl-[acyl-carrier protein] + Acyl carrier protein + CO2 in the cytosol. 3-oxoacyl-[acyl-carrier-protein] synthase (n-C8:0) (EC 2.3.1.86), encoded by WP_057889433.1.
- 3-Oxooctanoyl-[acyl-carrier protein] + H+ + Nicotinamide adenine dinucleotide phosphate - reduced ⇌ (R)-3-Hydroxyoctanoyl-[acyl-carrier protein] + Nicotinamide adenine dinucleotide phosphate in the cytosol. 3-oxoacyl-[acyl-carrier-protein] reductase (n-C8:0) (EC 2.3.1.86), encoded by WP_057889111.1 or WP_057889303.1 or WP_057889718.1 or WP_057889787.1 or WP_057890392.1.
- (R)-3-Hydroxyoctanoyl-[acyl-carrier protein] → H2O + Trans-Oct-2-enoyl-[acyl-carrier protein] in the cytosol. 3-hydroxyacyl-[acyl-carrier-protein] dehydratase (n-C8:0) (EC 4.2.1.59), no gene assigned.
- H+ + Nicotinamide adenine dinucleotide - reduced + Trans-Oct-2-enoyl-[acyl-carrier protein] → Nicotinamide adenine dinucleotide + Octanoyl-ACP (n-C8:0ACP) in the cytosol. Enoyl-[acyl-carrier-protein] reductase (NADH) (n-C8:0) (EC 2.3.1.-), no gene assigned.
- H+ + Malonyl-[acyl-carrier protein] + Octanoyl-ACP (n-C8:0ACP) → 3-Oxodecanoyl-[acyl-carrier protein] + Acyl carrier protein + CO2 in the cytosol. 3-oxoacyl-[acyl-carrier-protein] synthase (n-C10:0) (EC 2.3.1.86), encoded by WP_057889433.1.
- 3-Oxodecanoyl-[acyl-carrier protein] + H+ + Nicotinamide adenine dinucleotide phosphate - reduced ⇌ (R)-3-Hydroxydecanoyl-[acyl-carrier protein] + Nicotinamide adenine dinucleotide phosphate in the cytosol. 3-oxoacyl-[acyl-carrier-protein] reductase (n-C10:0) (EC 2.3.1.86), encoded by WP_057889111.1 or WP_057889303.1 or WP_057889718.1 or WP_057889787.1 or WP_057890392.1.
- (R)-3-Hydroxydecanoyl-[acyl-carrier protein] → H2O + Trans-Dec-2-enoyl-[acyl-carrier protein] in the cytosol. 3-hydroxyacyl-[acyl-carrier-protein] dehydratase (n-C10:0) (EC 4.2.1.59), no gene assigned.
- H+ + Nicotinamide adenine dinucleotide phosphate - reduced + Trans-Dec-2-enoyl-[acyl-carrier protein] → Decanoyl-ACP (n-C10:0ACP) + Nicotinamide adenine dinucleotide phosphate in the cytosol. Enoyl-[acyl-carrier-protein] reductase (NADPH) (n-C10:0) (EC 2.3.1.86), no gene assigned.
- Decanoyl-ACP (n-C10:0ACP) + H+ + Malonyl-[acyl-carrier protein] → 3-Oxododecanoyl-[acyl-carrier protein] + Acyl carrier protein + CO2 in the cytosol. 3-oxoacyl-[acyl-carrier-protein] synthase (n-C12:0) (EC 2.3.1.86), encoded by WP_057889433.1.
- 3-Oxododecanoyl-[acyl-carrier protein] + H+ + Nicotinamide adenine dinucleotide phosphate - reduced ⇌ (R)-3-Hydroxydodecanoyl-[acyl-carrier protein] + Nicotinamide adenine dinucleotide phosphate in the cytosol. 3-oxoacyl-[acyl-carrier-protein] reductase (n-C12:0) (EC 2.3.1.86), encoded by WP_057889111.1 or WP_057889303.1 or WP_057889718.1 or WP_057889787.1 or WP_057890392.1.
- (R)-3-Hydroxydodecanoyl-[acyl-carrier protein] → H2O + Trans-Dodec-2-enoyl-[acyl-carrier protein] in the cytosol. 3-hydroxyacyl-[acyl-carrier-protein] dehydratase (n-C12:0) (EC 4.2.1.59), no gene assigned.
- H+ + Nicotinamide adenine dinucleotide - reduced + Trans-Dodec-2-enoyl-[acyl-carrier protein] → Dodecanoyl-ACP (n-C12:0ACP) + Nicotinamide adenine dinucleotide in the cytosol. Enoyl-[acyl-carrier-protein] reductase (NADH) (n-C12:0) (EC 2.3.1.-), no gene assigned.
- Dodecanoyl-ACP (n-C12:0ACP) + H+ + Malonyl-[acyl-carrier protein] → 3-Oxotetradecanoyl-[acyl-carrier protein] + Acyl carrier protein + CO2 in the cytosol. 3-oxoacyl-[acyl-carrier-protein] synthase (n-C14:0) (EC 2.3.1.86), encoded by WP_057889433.1.
- 3-Oxotetradecanoyl-[acyl-carrier protein] + H+ + Nicotinamide adenine dinucleotide phosphate - reduced ⇌ (R)-3-Hydroxytetradecanoyl-[acyl-carrier protein] + Nicotinamide adenine dinucleotide phosphate in the cytosol. 3-oxoacyl-[acyl-carrier-protein] reductase (n-C14:0) (EC 2.3.1.86), encoded by WP_057889111.1 or WP_057889303.1 or WP_057889718.1 or WP_057889787.1 or WP_057890392.1.
- Acyl carrier protein + ATP + Tetradecanoate (n-C14:0) → AMP + Myristoyl-ACP (n-C14:0ACP) + Diphosphate in the cytosol. Acyl-[acyl-carrier-protein] synthetase (n-C14:0) (EC 6.2.1.20), encoded by WP_083478588.1.
- H+ + Malonyl-[acyl-carrier protein] + Myristoyl-ACP (n-C14:0ACP) → 3-Oxohexadecanoyl-[acyl-carrier protein] + Acyl carrier protein + CO2 in the cytosol. 3-oxoacyl-[acyl-carrier-protein] synthase (n-C16:0) (EC 2.3.1.86), encoded by WP_057889433.1.
- 3-Oxohexadecanoyl-[acyl-carrier protein] + H+ + Nicotinamide adenine dinucleotide phosphate - reduced ⇌ R-3-hydroxypalmitoyl-[acyl-carrier protein] + Nicotinamide adenine dinucleotide phosphate in the cytosol. 3-oxoacyl-[acyl-carrier-protein] reductase (n-C16:0) (EC 2.3.1.86), encoded by WP_057889111.1 or WP_057889303.1 or WP_057889718.1 or WP_057889787.1 or WP_057890392.1.
- R-3-hydroxypalmitoyl-[acyl-carrier protein] → H2O + Trans-Hexadec-2-enoyl-[acyl-carrier protein] in the cytosol. 3-hydroxyacyl-[acyl-carrier-protein] dehydratase (n-C16:0) (EC 4.2.1.59), no gene assigned.
- H+ + Nicotinamide adenine dinucleotide - reduced + Trans-Hexadec-2-enoyl-[acyl-carrier protein] → Nicotinamide adenine dinucleotide + Palmitoyl-ACP (n-C16:0ACP) in the cytosol. Enoyl-[acyl-carrier-protein] reductase (NADH) (n-C16:0) (EC 1.3.1.9), no gene assigned.
- H+ + Malonyl-[acyl-carrier protein] + Palmitoyl-ACP (n-C16:0ACP) → 3-Oxooctadecanoyl-[acyl-carrier protein] + Acyl carrier protein + CO2 in the cytosol. 3-oxoacyl-[acyl-carrier-protein] synthase (n-C18:0) (EC 2.3.1.41), encoded by WP_057889433.1.
- 3-Oxooctadecanoyl-[acyl-carrier protein] + H+ + Nicotinamide adenine dinucleotide phosphate - reduced ⇌ (R)-3-Hydroxyoctadecanoyl-[acyl-carrier protein] + Nicotinamide adenine dinucleotide phosphate in the cytosol. 3-oxoacyl-[acyl-carrier-protein] reductase (n-C18:0) (EC 1.1.1.100), encoded by WP_057889111.1 or WP_057889303.1 or WP_057889718.1 or WP_057889787.1 or WP_057890392.1.
- (R)-3-Hydroxyoctadecanoyl-[acyl-carrier protein] → H2O + Trans-octadec-2-enoyl-[acyl-carrier protein] in the cytosol. 3-hydroxyacyl-[acyl-carrier-protein] dehydratase (n-C18:0) (EC 4.2.1.61), no gene assigned.
- H+ + Nicotinamide adenine dinucleotide - reduced + Trans-octadec-2-enoyl-[acyl-carrier protein] → Nicotinamide adenine dinucleotide + Octadecanoyl-ACP (n-C18:0ACP) in the cytosol. Enoyl-[acyl-carrier-protein] reductase (NADH) (n-C18:0) (EC 1.3.1.9), no gene assigned.
- Acyl carrier protein + ATP + Tetradecenoate (n-C14:1) → AMP + Diphosphate + Cis-tetradec-7-enoyl-[acyl-carrier protein] (n-C14:1) in the cytosol. Acyl-[acyl-carrier-protein] synthetase  (n-C14:1) (EC 6.2.1.20), encoded by WP_083478588.1.
- H+ + Malonyl-[acyl-carrier protein] + Cis-tetradec-7-enoyl-[acyl-carrier protein] (n-C14:1) → 3-oxo-cis-palm-9-eoyl-[acyl-carrier protein] + Acyl carrier protein + CO2 in the cytosol. 3-oxoacyl-[acyl-carrier-protein] synthase (n-C16:1) (EC 2.3.1.41), encoded by WP_057889433.1.
- 3-oxo-cis-palm-9-eoyl-[acyl-carrier protein] + H+ + Nicotinamide adenine dinucleotide phosphate - reduced → (R)-3-hydroxy-cis-palm-9-eoyl-[acyl-carrier protein] + Nicotinamide adenine dinucleotide phosphate in the cytosol. 3-oxoacyl-[acyl-carrier-protein] reductase (n-C16:1) (EC 1.1.1.100), encoded by WP_057889111.1 or WP_057889303.1 or WP_057889718.1 or WP_057889787.1 or WP_057890392.1.
- (R)-3-hydroxy-cis-palm-9-eoyl-[acyl-carrier protein] → H2O + Trans-3-cis-9-palmitoleoyl-[acyl-carrier protein] in the cytosol. 3-hydroxyacyl-[acyl-carrier-protein] dehydratase (n-C16:1) (EC 4.2.1.61), no gene assigned.
- H+ + Nicotinamide adenine dinucleotide - reduced + Trans-3-cis-9-palmitoleoyl-[acyl-carrier protein] → Cis-hexadec-9-enoyl-[acyl-carrier protein] (n-C16:1) + Nicotinamide adenine dinucleotide in the cytosol. Enoyl-[acyl-carrier-protein] reductase (NADH) (n-C16:1) (EC 1.3.1.9), no gene assigned.
- H+ + Cis-hexadec-9-enoyl-[acyl-carrier protein] (n-C16:1) + Malonyl-[acyl-carrier protein] → 3-oxo-cis-vacc-11-enoyl-[acyl-carrier protein] + Acyl carrier protein + CO2 in the cytosol. 3-oxoacyl-[acyl-carrier-protein] synthase (n-C18:1) (EC 2.3.1.179), encoded by WP_057889433.1.
- 3-oxo-cis-vacc-11-enoyl-[acyl-carrier protein] + H+ + Nicotinamide adenine dinucleotide phosphate - reduced → (R)-3-hydroxy-cis-vacc-11-enoyl-[acyl-carrier protein] + Nicotinamide adenine dinucleotide phosphate in the cytosol. 3-oxoacyl-[acyl-carrier-protein] reductase (n-C18:1) (EC 1.1.1.100), encoded by WP_057889111.1 or WP_057889303.1 or WP_057889718.1 or WP_057889787.1 or WP_057890392.1.
- (R)-3-hydroxy-cis-vacc-11-enoyl-[acyl-carrier protein] → H2O + Trans-3-cis-11-vacceoyl-[acyl-carrier protein] in the cytosol. 3-hydroxyacyl-[acyl-carrier-protein] dehydratase (n-C18:1) (EC 4.2.1.61), no gene assigned.
- H+ + Nicotinamide adenine dinucleotide phosphate - reduced + Trans-3-cis-11-vacceoyl-[acyl-carrier protein] → Nicotinamide adenine dinucleotide phosphate + Cis-octadec-11-enoyl-[acyl-carrier protein] (n-C18:1) in the cytosol. Enoyl-[acyl-carrier-protein] reductase (NADPH) (n-C18:1) (EC 1.3.1.10), no gene assigned.
- Acyl carrier protein + ATP + Hexadecanoate (n-C16:0) → AMP + Palmitoyl-ACP (n-C16:0ACP) + Diphosphate in the cytosol. Acyl-[acyl-carrier-protein] synthetase  (n-C16:0) (EC 6.2.1.20), encoded by WP_083478588.1.
- Acyl carrier protein + ATP + Hexadecenoate (n-C16:1) → AMP + Cis-hexadec-9-enoyl-[acyl-carrier protein] (n-C16:1) + Diphosphate in the cytosol. Acyl-[acyl-carrier-protein] synthetase  (n-C16:1), encoded by WP_083478588.1.
- Acyl carrier protein + ATP + Octadecenoate (n-C18:1) → AMP + Cis-octadec-11-enoyl-[acyl-carrier protein] (n-C18:1) + Diphosphate in the cytosol. Acyl-[acyl-carrier-protein] synthetase  (n-C18:1), encoded by WP_083478588.1.
- Acyl carrier protein + ATP + Octadecanoate (n-C18:0) → AMP + Octadecanoyl-ACP (n-C18:0ACP) + Diphosphate in the cytosol. Acyl-[acyl-carrier-protein] synthetase  (n-C18:0) (EC 6.2.1.20), encoded by WP_083478588.1.
- Acyl carrier protein + ATP + Dodecanoate (n-C12:0) → AMP + Dodecanoyl-ACP (n-C12:0ACP) + Diphosphate in the cytosol. Acyl-[acyl-carrier-protein] synthetase  (n-C12:0) (EC 6.2.1.), encoded by WP_083478588.1.
- Acyl carrier protein + ATP + Octanoate (n-C8:0) → AMP + Octanoyl-ACP (n-C8:0ACP) + Diphosphate in the cytosol. Acyl-[acyl-carrier-protein] synthetase  (n-C8:0) (EC 6.2.1.), encoded by WP_083478588.1.
- H2O + Octanoyl-ACP (n-C8:0ACP) → Acyl carrier protein + H+ + Octanoate (n-C8:0) in the cytosol. Fatty-acyl-ACP hydrolase (EC 3.1.2.21), no gene assigned.
- Trans-Dec-2-enoyl-[acyl-carrier protein] ⇌ Cis-dec-3-enoyl-[acyl-carrier protein] (n-C10:1) in the cytosol. Trans-2-decenoyl-ACP isomerase, no gene assigned.
- Cis-dec-3-enoyl-[acyl-carrier protein] (n-C10:1) + H+ + Malonyl-[acyl-carrier protein] → 3-oxo-cis-dodec-5-enoyl-[acyl-carrier protein] + Acyl carrier protein + CO2 in the cytosol. 3-oxoacyl-[acyl-carrier-protein] synthase (n-C12:1) (EC 2.3.1.41), encoded by WP_057889433.1.
- 3-oxo-cis-dodec-5-enoyl-[acyl-carrier protein] + H+ + Nicotinamide adenine dinucleotide phosphate - reduced → (R)-3-hydroxy-cis-dodec-5-enoyl-[acyl-carrier protein] + Nicotinamide adenine dinucleotide phosphate in the cytosol. 3-oxoacyl-[acyl-carrier-protein] reductase (n-C12:1) (EC 1.1.1.100), encoded by WP_057889111.1 or WP_057889303.1 or WP_057889718.1 or WP_057889787.1 or WP_057890392.1.
- (R)-3-hydroxy-cis-dodec-5-enoyl-[acyl-carrier protein] → H2O + Trans-3-cis-5-dodecenoyl-[acyl-carrier protein] in the cytosol. 3-hydroxyacyl-[acyl-carrier-protein] dehydratase (n-C12:1) (EC 4.2.1.61), no gene assigned.
- H+ + Nicotinamide adenine dinucleotide - reduced + Trans-3-cis-5-dodecenoyl-[acyl-carrier protein] → Cis-dodec-5-enoyl-[acyl-carrier protein] (n-C12:1) + Nicotinamide adenine dinucleotide in the cytosol. Enoyl-[acyl-carrier-protein] reductase (NADH) (n-C12:1) (EC 1.3.1.9), no gene assigned.
- Cis-dodec-5-enoyl-[acyl-carrier protein] (n-C12:1) + H+ + Malonyl-[acyl-carrier protein] → 3-oxo-cis-myristol-7-eoyl-[acyl-carrier protein] + Acyl carrier protein + CO2 in the cytosol. 3-oxoacyl-[acyl-carrier-protein] synthase (n-C14:1) (EC 2.3.1.41), encoded by WP_057889433.1.
- 3-oxo-cis-myristol-7-eoyl-[acyl-carrier protein] + H+ + Nicotinamide adenine dinucleotide phosphate - reduced → (R)-3-hydroxy-cis-myristol-7-eoyl-[acyl-carrier protein] + Nicotinamide adenine dinucleotide phosphate in the cytosol. 3-oxoacyl-[acyl-carrier-protein] reductase (n-C14:1) (EC 1.1.1.100), encoded by WP_057889111.1 or WP_057889303.1 or WP_057889718.1 or WP_057889787.1 or WP_057890392.1.
- (R)-3-hydroxy-cis-myristol-7-eoyl-[acyl-carrier protein] → H2O + Trans-3-cis-7-myristoleoyl-[acyl-carrier protein] in the cytosol. 3-hydroxyacyl-[acyl-carrier-protein] dehydratase (n-C14:1) (EC 4.2.1.61), no gene assigned.
- H+ + Nicotinamide adenine dinucleotide - reduced + Trans-3-cis-7-myristoleoyl-[acyl-carrier protein] → Nicotinamide adenine dinucleotide + Cis-tetradec-7-enoyl-[acyl-carrier protein] (n-C14:1) in the cytosol. Enoyl-[acyl-carrier-protein] reductase (NADH) (n-C14:1) (EC 1.3.1.9), no gene assigned.
- 2 D-Alanine + ATP ⇌ ADP + D-Alanyl-D-alanine + H+ + Phosphate in the cytosol. D-alanine-D-alanine ligase (reversible) (EC 6.3.2.4), encoded by WP_057889353.1.
- D-Alanyl-D-alanine + ATP + UDP-N-acetylmuramoyl-L-alanyl-D-gamma-glutamyl-meso-2,6-diaminopimelate → ADP + H+ + Phosphate + UDP-N-acetylmuramoyl-L-alanyl-D-glutamyl-meso-2,6-diaminopimeloyl-D-alanyl-D-alanine in the cytosol. UDP-N-acetylmuramoyl-L-alanyl-D-glutamyl-meso-2,6-diaminopimeloyl-D-alanyl-D-alanine synthetase (EC 6.3.2.10), encoded by WP_057889007.1.
- Undecaprenyl phosphate + UDP-N-acetylmuramoyl-L-alanyl-D-glutamyl-meso-2,6-diaminopimeloyl-D-alanyl-D-alanine → Undecaprenyl-diphospho-N-acetylmuramoyl-L-alanyl-D-glutamyl-meso-2,6-diaminopimeloyl-D-alanyl-D-alanine + UMP in the cytosol. Phospho-N-acetylmuramoyl-pentapeptide-transferase (meso-2,6-diaminopimelate) (EC 2.7.8.13), encoded by WP_057890326.1.
- UDP-N-acetyl-D-glucosamine + Undecaprenyl-diphospho-N-acetylmuramoyl-L-alanyl-D-glutamyl-meso-2,6-diaminopimeloyl-D-alanyl-D-alanine → H+ + Undecaprenyl-diphospho-N-acetylmuramoyl-(N-acetylglucosamine)-L-ala-D-glu-meso-2,6-diaminopimeloyl-D-ala-D-ala + UDP in the cytosol. UDP-N-acetylglucosamine-N-acetylmuramyl-(pentapeptide)pyrophosphoryl-undecaprenol N-acetylglucosamine transferase (EC 2.4.1.227), encoded by WP_057890328.1.
- Ethanolamine → Acetaldehyde + Ammonium in the cytosol. Ethanolamine ammonia-lyase (EC 4.3.1.7), no gene assigned.
- H2O + Tetradecanoyl-CoA (n-C14:0CoA) → Coenzyme A + H+ + Tetradecanoate (n-C14:0) in the cytosol. Fatty-acid-CoA thioesterase (tetradecanoate) (EC 3.1.2.2), no gene assigned.
- H2O + Palmitoyl-CoA (n-C16:0CoA) → Coenzyme A + H+ + Hexadecanoate (n-C16:0) in the cytosol. Fatty-acid-CoA thioesterase (hexadecanoate) (EC 3.1.2.22), no gene assigned.
- H2O + Octadecenoyl-CoA (n-C18:1CoA) → Coenzyme A + H+ + Octadecenoate (n-C18:1) in the cytosol. Fatty-acid-CoA thioesterase (octadecenoate), no gene assigned.
- H2O + Hexanoyl-CoA (n-C6:0CoA) → Coenzyme A + H+ + Hexanoate (n-C6:0) in the cytosol. Fatty-acid-CoA thioesterase (hexanoate), no gene assigned.
- ATP [cytosol] + Coenzyme A [cytosol] + Decanoate (n-C10:0) [periplasm] + H+ [periplasm] → AMP [cytosol] + Decanoyl-CoA (n-C10:0CoA) [cytosol] + H+ [cytosol] + Diphosphate [cytosol]. Fatty-acid-CoA ligase (decanoate transport via vectoral Co-A coupling), no gene assigned.
- ATP [cytosol] + Coenzyme A [cytosol] + H+ [periplasm] + Tetradecenoate (n-C14:1) [periplasm] → AMP [cytosol] + H+ [cytosol] + Diphosphate [cytosol] + Tetradecenoyl-CoA (n-C14:1CoA) [cytosol]. Fatty-acid-CoA ligase (tetradecenoate transport via vectoral Co-A coupling), no gene assigned.
- H2O + Tetradecenoyl-CoA (n-C14:1CoA) → Coenzyme A + H+ + Tetradecenoate (n-C14:1) in the cytosol. Fatty-acid-CoA thioesterase (tetradecenoate), no gene assigned.
- ATP [cytosol] + Coenzyme A [cytosol] + H+ [periplasm] + Hexadecenoate (n-C16:1) [periplasm] → AMP [cytosol] + H+ [cytosol] + Hexadecenoyl-CoA (n-C16:1CoA) [cytosol] + Diphosphate [cytosol]. Fatty-acid-CoA ligase (hexadecenoate transport via vectoral Co-A coupling), no gene assigned.
- H2O + Hexadecenoyl-CoA (n-C16:1CoA) → Coenzyme A + H+ + Hexadecenoate (n-C16:1) in the cytosol. Fatty-acid-CoA thioesterase (hexadecenoate), no gene assigned.
- ATP [cytosol] + Coenzyme A [cytosol] + H+ [periplasm] + Octadecanoate (n-C18:0) [periplasm] → AMP [cytosol] + H+ [cytosol] + Diphosphate [cytosol] + Stearoyl-CoA (n-C18:0CoA) [cytosol]. Fatty-acid-CoA ligase (octadecanoate transport via vectoral Co-A coupling), no gene assigned.
- Acetyl-CoA + D-Glucosamine 1-phosphate → N-Acetyl-D-glucosamine 1-phosphate + Coenzyme A + H+ in the cytosol. Glucosamine-1-phosphate N-acetyltransferase (EC 2.3.1.157), encoded by WP_057889024.1.
- N-Acetyl-D-glucosamine 1-phosphate + H+ + UTP → Diphosphate + UDP-N-acetyl-D-glucosamine in the cytosol. UDP-N-acetylglucosamine diphosphorylase (EC 2.7.7.23), encoded by WP_057889024.1.
- Phosphoenolpyruvate + UDP-N-acetyl-D-glucosamine → Phosphate + UDP-N-acetyl-3-O-(1-carboxyvinyl)-D-glucosamine in the cytosol. UDP-N-acetylglucosamine 1-carboxyvinyltransferase (EC 2.5.1.7), encoded by WP_057889014.1 or WP_057889344.1.
- H+ + Nicotinamide adenine dinucleotide phosphate - reduced + UDP-N-acetyl-3-O-(1-carboxyvinyl)-D-glucosamine → Nicotinamide adenine dinucleotide phosphate + UDP-N-acetylmuramate in the cytosol. UDP-N-acetylenolpyruvoylglucosamine reductase (EC 1.3.1.98), encoded by WP_057889288.1.
- L-Alanine + ATP + UDP-N-acetylmuramate → ADP + H+ + Phosphate + UDP-N-acetylmuramoyl-L-alanine in the cytosol. UDP-N-acetylmuramoyl-L-alanine synthetase (EC 6.3.2.8), encoded by WP_057889533.1.
- ATP + D-Glutamate + UDP-N-acetylmuramoyl-L-alanine → ADP + H+ + Phosphate + UDP-N-acetylmuramoyl-L-alanyl-D-glutamate in the cytosol. UDP-N-acetylmuramoyl-L-alanyl-D-glutamate synthetase (EC 6.3.2.9), encoded by WP_057890327.1.
- Meso-2,6-Diaminoheptanedioate + ATP + UDP-N-acetylmuramoyl-L-alanyl-D-glutamate → ADP + H+ + Phosphate + UDP-N-acetylmuramoyl-L-alanyl-D-gamma-glutamyl-meso-2,6-diaminopimelate in the cytosol. UDP-N-acetylmuramoyl-L-alanyl-D-glutamyl-meso-2,6-diaminopimelate synthetase (EC 6.3.2.13), encoded by WP_057889326.1 or WP_057890239.1.
- CTP + D-Glucose 1-phosphate + H+ ⇌ Diphosphate + CDP-glucose in the cytosol. Alpha-D-glucose cytidylyltransferase (EC 2.7.7.33), no gene assigned.
- CDP-glucose → H2O + CDP-4-dehydro-6-deoxy-D-glucose in the cytosol. CDP glucose 4 6 dehydratase (EC 4.2.1.45), no gene assigned.
- H+ + Nicotinamide adenine dinucleotide - reduced + CDP-4-dehydro-6-deoxy-D-glucose → H2O + Nicotinamide adenine dinucleotide + CDP-4-dehydro-3-6-dideoxy-D-glucose in the cytosol. CDP 4 dehydro 6 deoxyglucose reductase, no gene assigned.
- H+ + Nicotinamide adenine dinucleotide - reduced + CDP-4-dehydro-3-6-dideoxy-D-glucose → Nicotinamide adenine dinucleotide + CDP-abequose in the cytosol. CDP abequose synthase, no gene assigned.
- CDP-abequose + Undecaprenyl diphosphate galactose-rhamnose-mannose → CDP + H+ + Undecaprenyl diphosphate galactose-rhamnose-mannose-abequose in the cytosol. Abequosyl transferase, no gene assigned.
- Acetyl-CoA + Undecaprenyl diphosphate galactose-rhamnose-mannose-abequose → Coenzyme A + Undecaprenyl diphosphate galactose-rhamnose-mannose-abequose-acetyl in the cytosol. O-antigen Acetyl-Transferase, no gene assigned.
- DTTP + D-Glucose 1-phosphate + H+ → DTDPglucose + Diphosphate in the cytosol. Glucose-1-phosphate thymidylyltransferase (EC 2.7.7.24), encoded by WP_057889080.1.
- DTDPglucose → DTDP-4-dehydro-6-deoxy-D-glucose + H2O in the cytosol. DTDPglucose 4,6-dehydratase (EC 4.2.1.46), encoded by WP_057889078.1.
- DTDP-4-dehydro-6-deoxy-D-glucose → DTDP-4-dehydro-6-deoxy-L-mannose in the cytosol. DTDP-4-dehydrorhamnose 3,5-epimerase (EC 5.1.3.13), encoded by WP_057889079.1.
- DTDP-4-dehydro-6-deoxy-L-mannose + H+ + Nicotinamide adenine dinucleotide phosphate - reduced → DTDP-L-rhamnose + Nicotinamide adenine dinucleotide phosphate in the cytosol. DTDP-4-dehydrorhamnose reductase (EC 1.1.1.133), encoded by WP_057889077.1.
- DTDP-L-rhamnose + Undecaprenyl diphosphate galactose → DTDP + H+ + Undecaprenyl diphosphate galactose-rhamnose in the cytosol. Rhamnosyl transferase, no gene assigned.
- GDP-D-mannose + Undecaprenyl diphosphate galactose-rhamnose → GDP + H+ + Undecaprenyl diphosphate galactose-rhamnose-mannose in the cytosol. Mannosyl transferase, no gene assigned.
- D-Glucose 1-phosphate + H+ + UTP → Diphosphate + UDPglucose in the cytosol. UTP-glucose-1-phosphate uridylyltransferase (irreversible) (EC 2.7.7.9), encoded by WP_057889257.1.
- D-Fructose 6-phosphate + L-Glutamine → D-Glucosamine 6-phosphate + L-Glutamate in the cytosol. Glutamine-fructose-6-phosphate transaminase (EC 2.6.1.16), encoded by WP_057889294.1.
- D-Glucosamine 1-phosphate ⇌ D-Glucosamine 6-phosphate in the cytosol. Phosphoglucosamine mutase (EC 5.4.2.10), encoded by WP_057889293.1.
- D-Glutamate ⇌ L-Glutamate in the cytosol. Glutamate racemase (EC 5.1.1.3), encoded by WP_057889403.1.
- GDP + H+ + D-Mannose 1-phosphate → GDP-D-mannose + Phosphate in the cytosol. Mannose-1-phosphate guanylyltransferase (GDP) (EC 2.7.7.22), no gene assigned.
- H2O + 1D-myo-Inositol 1-phosphate → Myo-Inositol + Phosphate in the cytosol. Myo-inositol 1-phosphatase (EC 3.1.3.25), encoded by WP_057890363.1.
- 2 Undecaprenyl-diphospho-N-acetylmuramoyl-(N-acetylglucosamine)-L-ala-D-glu-meso-2,6-diaminopimeloyl-D-ala-D-ala → 2 H+ + Two linked disacharide pentapeptide murein units (uncrosslinked, middle of chain) + 2 Undecaprenyl diphosphate in the extracellular space. Murein polymerizing transglycosylase, encoded by WP_083478614.1.
- Two linked disacharide pentapeptide murein units (uncrosslinked, middle of chain) → D-Alanine + Two disacharide linked murein units, pentapeptide crosslinked tetrapeptide (A2pm->D-ala) (middle of chain) in the extracellular space. Murein crosslinking transpeptidase 1A:(A2pm->D-ala) (periplasm), encoded by WP_083478614.1.
- Two linked disacharide pentapeptide murein units (uncrosslinked, middle of chain) → D-Alanyl-D-alanine + Two disacharide linked murein units, pentapeptide corsslinked tripeptide (A2pm->A2pm) (middle of chain) in the extracellular space. Murein crosslinking transpeptidase 1B:(A2pm->A2pm) (periplasm), encoded by WP_083478614.1.
- Two linked disacharide pentapeptide murein units (uncrosslinked, middle of chain) + Undecaprenyl-diphospho-N-acetylmuramoyl-(N-acetylglucosamine)-L-ala-D-glu-meso-2,6-diaminopimeloyl-D-ala-D-ala → H+ + Three linked disacharide pentapeptide murein units (uncrosslinked, middle of chain) + Undecaprenyl diphosphate in the extracellular space. Murein polymerizing transglycosylase 2 (three linked units), encoded by WP_083478614.1.
- Three linked disacharide pentapeptide murein units (uncrosslinked, middle of chain) → 2 D-Alanine + Three disacharide linked murein units (pentapeptide crosslinked tetrapeptide (A2pm->D-ala) tetrapeptide corsslinked tetrapeptide (A2pm->D-ala)) (middle of chain) in the extracellular space. Murein crosslinking transpeptidase 1A:(A2pm->D-ala) (periplasm), encoded by WP_083478614.1.
- H2O + Undecaprenyl diphosphate → H+ + Phosphate + Undecaprenyl phosphate in the cytosol. Undecaprenyl-diphosphatase, no gene assigned.
- 2 H+ + Undecaprenyl phosphate + UDPgalactose → UMP + Undecaprenyl diphosphate galactose in the cytosol. Undecaprenol-phosphate galactosephosphotransferase, no gene assigned.
- Undecaprenyl phosphate [extracellular space] → Undecaprenyl phosphate [cytosol]. Undecaprenyl phosphate transport (external to cytoplasm), no gene assigned.